iWV1314 (ModelSEED/ModelSEEDDatabase): Reactions with no subsystem (part 7 of 9)
Organism: an organism or community that the file does not name
1868 reactions and 1206 genes.

reaction | equation | compartment | EC | gene rule | PMID
4-hydroxyphenylpyruvate dioxygenase | 3-(4-hydroxyphenyl)pyruvate_C9H8O4 + oxygen => CO2_CO2 + homogentisate_C8H8O4 | cytosol | - | AO090103000429 | -
4-hydroxyphenylpyruvate dioxygenase | 3-(4-hydroxyphenyl)pyruvate_C9H8O4 + oxygen => CO2_CO2 + homogentisate_C8H8O4 | cytosol | - | AO090001000548 | -
4-hydroxyphenylpyruvate dioxygenase | 3-(4-hydroxyphenyl)pyruvate_C9H8O4 + oxygen => CO2_CO2 + homogentisate_C8H8O4 | cytosol | - | AO090103000492 | -
Aminomuconate-semialdehyde dehydrogenase | 2-aminomuconic 6-semialdehyde_C6H7NO3 + NAD(+)_C21H27N7O14P2 => 2-aminomuconate_C6H7NO4 + NADH_C21H29N7O14P2 | cytosol | - | - | -
2-Aminomuconate-reductase | 2-aminomuconate_C6H7NO4 + NADPH_C21H30N7O17P3 => 2-oxoadipate_C6H8O5 + NADP(+)_C21H28N7O17P3 + NH3_H3N | cytosol | - | - | -
NAD-dependent aldehyde dehydrogenase | 4-aminobutanal_C4H9NO + NAD(+)_C21H27N7O14P2 => gamma-aminobutyrate_C4H9NO2 + NADH_C21H29N7O14P2 | cytosol | - | AO090023000467 | -
NAD-dependent aldehyde dehydrogenase | 4-aminobutanal_C4H9NO + NAD(+)_C21H27N7O14P2 => gamma-aminobutyrate_C4H9NO2 + NADH_C21H29N7O14P2 | cytosol | - | AO090009000417 | -
NAD-dependent aldehyde dehydrogenase | 4-aminobutanal_C4H9NO + NAD(+)_C21H27N7O14P2 => gamma-aminobutyrate_C4H9NO2 + NADH_C21H29N7O14P2 | cytosol | - | ZY087055 | -
NAD kinase | ATP_C10H16N5O13P3 + NAD(+)_C21H27N7O14P2 => ADP_C10H15N5O10P2 + NADP(+)_C21H28N7O17P3 | cytosol | - | AO090120000404 | -
NAD kinase | ATP_C10H16N5O13P3 + NAD(+)_C21H27N7O14P2 => ADP_C10H15N5O10P2 + NADP(+)_C21H28N7O17P3 | cytosol | - | AO090701000420 | -
Precorrin-2 dehydrogenase | NAD(+)_C21H27N7O14P2 + precorrins => NADH_C21H29N7O14P2 + sirohydrochlorin_C42H46N4O16 | cytosol | - | AO090005000430 | -
Precorrin-2 dehydrogenase | sirohydrochlorin_C42H46N4O16 => siroheme | cytosol | - | AO090005000430 | -
Short-chain alcohol dehydrogenases | 5-hydroxyaverantin + NAD(+)_C21H27N7O14P2 + S-adenosyl-L-methionine_C15H22N6O5S => averufin + NADH_C21H29N7O14P2 | cytosol | - | AO090026000016 | -
Sterigmatocystin biosynthesis protein stcO | averufin + oxygen => H2O_H2O + versiconal hemiacetal acetate | cytosol | - | AO090026000024 | -
Nicotinamidase | H2O_H2O + nicotinamide_C6H6N2O => NH3_H3N + nicotinate_C6H5NO2 | cytosol | - | AO090005001244 | -
Pyridoxamine phosphate oxidase | H2O_H2O + oxygen + pyridoxamine 5'-phosphate_C8H13N2O5P => hydrogen peroxide_H2O2 + NH3_H3N + pyridoxal 5'-phosphate_C8H10NO6P | cytosol | - | AO090010000473 | -
Pyridoxamine phosphate oxidase | H2O_H2O + oxygen + pyridoxamine 5'-phosphate_C8H13N2O5P => hydrogen peroxide_H2O2 + NH3_H3N + pyridoxal 5'-phosphate_C8H10NO6P | cytosol | - | AO090020000331 | -
Hydroxymethylbilane synthase | H2O_H2O + 4 porphobilinogen_C10H14N2O4 => hydroxymethylbilane_C40H46N4O17 + 4 NH3_H3N | cytosol | - | AO090120000294 | -
Uroporphyrinogen-III synthase | hydroxymethylbilane_C40H46N4O17 => H2O_H2O + uroporphyrinogen III_C40H44N4O16 | cytosol | - | AO090003000401 | -
Hydroxymethylbilane synthase | H2O_H2O + 4 porphobilinogen_C10H14N2O4 => hydroxymethylbilane_C40H46N4O17 + 4 NH3_H3N | cytosol | - | AO090012000205 | -
Hydroxymethylbilane synthase | H2O_H2O + 4 porphobilinogen_C10H14N2O4 => hydroxymethylbilane_C40H46N4O17 + 4 NH3_H3N | cytosol | - | AO090103000151 | -
Pyrimidine phosphatase | 5-amino-6-(5'-phosphoribitylamino)uracil_C9H17N4O9P + H2O_H2O => 5-amino-6-ribityluracil + phosphate_H3O4P | cytosol | - | - | -
6,7-dimethyl-8-ribityllumazine synthase | 5-amino-6-ribityluracil + 2-hydroxy-3-oxobutyl phosphate_C4H9O6P => 6,7-dimethyl-8-(1-D-ribityl)lumazine_C13H18N4O6 + 2 H2O_H2O + phosphate_H3O4P | cytosol | - | AO090003000004 | -
6,7-dimethyl-8-ribityllumazine synthase | 6,7-dimethyl-8-(1-D-ribityl)lumazine_C13H18N4O6 => 5-amino-6-ribityluracil + riboflavin_C17H20N4O6 | cytosol | - | AO090003000004 | -
Riboflavin kinase | ATP_C10H16N5O13P3 + riboflavin_C17H20N4O6 => ADP_C10H15N5O10P2 + FMN_C17H21N4O9P | cytosol | - | AO090001000701 | -
FMN adenylyltransferase | ATP_C10H16N5O13P3 + FMN_C17H21N4O9P => FAD_C27H33N9O15P2 + diphosphate_H4O7P2 | cytosol | - | AO090023000516 | -
Acid phosphatase | FMN_C17H21N4O9P => phosphate_H3O4P + riboflavin_C17H20N4O6 | cytosol | - | AO090103000338 | -
Acid phosphatase | FMN_C17H21N4O9P => phosphate_H3O4P + riboflavin_C17H20N4O6 | cytosol | - | AO090103000018 | -
Riboflavin synthase | 6,7-dimethyl-8-(1-D-ribityl)lumazine_C13H18N4O6 => 5-amino-6-ribityluracil + riboflavin_C17H20N4O6 | cytosol | - | AO090001000426 | -
Sterigmatocystin biosynthesis lipase/esterase STCI | H2O_H2O + versiconal hemiacetal acetate => S-adenosyl-L-methionine_C15H22N6O5S + versiconal | cytosol | - | AO090026000017 | -
Sterol 24-c-methyltransferase | S-adenosyl-L-methionine_C15H22N6O5S + zymosterol_C27H44O => fecosterol_C28H46O + S-adenosyl-L-homocysteine_C14H20N6O5S | cytosol | - | AO090012000932 | -
Phosphatidylethanolamine N-methyltransferase | phosphatidylethanolamines_C7H12NO8PR2 + S-adenosyl-L-methionine_C15H22N6O5S => phosphatidyl-N-methylethanolamines_C8H14NO8PR2 + S-adenosyl-L-homocysteine_C14H20N6O5S | cytosol | - | AO090012000204 | -
Phospholipid methyltransferase | phosphatidyl-N-methylethanolamines_C8H14NO8PR2 + S-adenosyl-L-methionine_C15H22N6O5S => phosphatidyl-N-dimethylethanolamine_C9H16NO8PR2 + S-adenosyl-L-homocysteine_C14H20N6O5S | cytosol | - | AO090005001620 | -
Phospholipid methyltransferase | phosphatidyl-N-dimethylethanolamine_C9H16NO8PR2 + S-adenosyl-L-methionine_C15H22N6O5S => phosphatidylcholines_C10H19NO8PR2 + S-adenosyl-L-homocysteine_C14H20N6O5S | cytosol | - | AO090005001620 | -
Phospholipase C | phosphatidylcholines_C10H19NO8PR2 => diglycerides_C5H6O5R2 + choline phosphate_C5H14NO4P | cytosol | - | AO090005001097 | -
Phospholipase C | phosphatidylcholines_C10H19NO8PR2 => diglycerides_C5H6O5R2 + choline phosphate_C5H14NO4P | cytosol | - | AO090103000073 | -
Phosphoethanolamine N-methyltransferase | ethanolamine phosphate_C2H8NO4P + 3 S-adenosyl-L-methionine_C15H22N6O5S => choline phosphate_C5H14NO4P + 3 S-adenosyl-L-homocysteine_C14H20N6O5S | cytosol | - | AO090701000122 | -
Uroporphyrin-III C-methyltransferase | S-adenosyl-L-methionine_C15H22N6O5S + uroporphyrinogen III_C40H44N4O16 => precorrins + S-adenosyl-L-homocysteine_C14H20N6O5S | cytosol | - | AO090020000339 | -
3-demethylubiquinone-9 3-O-methyltransferase | 6-hydroxy-2-octaprenylphenol_C46H70O2 + S-adenosyl-L-methionine_C15H22N6O5S => 6-methoxy-2-octaprenylphenol_C47H72O2 + S-adenosyl-L-homocysteine_C14H20N6O5S | cytosol | - | - | -
Adenosylmethionine-8-amino-7-oxononanoate transaminase | 8-amino-7-oxononanoate_C9H17NO3 + S-adenosyl-L-methionine_C15H22N6O5S => 7,8-diaminononanoate_C9H20N2O2 + S-adenosyl-4-methylthio-2-oxobutanoate_C15H19N5O6S | cytosol | - | AO090010000518 | -
Demethylsterigmatocystin 6-O-methyltransferase | 6-demethylsterigmatocystin_C17H10O6 + S-adenosyl-L-methionine_C15H22N6O5S => S-adenosyl-L-homocysteine_C14H20N6O5S + sterigmatocystin_C18H12O6 | cytosol | - | AO090001000024 | -
Demethylsterigmatocystin 6-O-methyltransferase | S-adenosyl-L-methionine_C15H22N6O5S + sterigmatocystin_C18H12O6 => 7-O-methylsterigmatocystin_C19H14O6 + S-adenosyl-L-homocysteine_C14H20N6O5S | cytosol | - | AO090026000026 | -
O-Methylsterigmatocystin oxidoreductase | NADPH_C21H30N7O17P3 + oxygen + 7-O-methylsterigmatocystin_C19H14O6 => aflatoxin B1_C17H12O6 + H2O_H2O + NADP(+)_C21H28N7O17P3 | cytosol | - | AO090026000027 | -
Maintenance requirements (non-growth associated) | ATP_C10H16N5O13P3 + H2O_H2O => ADP_C10H15N5O10P2 + hydrogen_H2 + phosphate_H3O4P | cytosol | - | - | -
O-Methylsterigmatocystin oxidoreductase | NADPH_C21H30N7O17P3 + oxygen + 7-O-methylsterigmatocystin_C19H14O6 => aflatoxin B1_C17H12O6 + H2O_H2O + NADP(+)_C21H28N7O17P3 | cytosol | - | AO090026000014 | -
O-Methylsterigmatocystin oxidoreductase | NADPH_C21H30N7O17P3 + oxygen + 7-O-methylsterigmatocystin_C19H14O6 => aflatoxin B1_C17H12O6 + H2O_H2O + NADP(+)_C21H28N7O17P3 | cytosol | - | AO090026000015 | -
O-Methylsterigmatocystin oxidoreductase | NADPH_C21H30N7O17P3 + oxygen + 7-O-methylsterigmatocystin_C19H14O6 => aflatoxin B1_C17H12O6 + H2O_H2O + NADP(+)_C21H28N7O17P3 | cytosol | - | AO090026000023 | -
O-Methylsterigmatocystin oxidoreductase | NADPH_C21H30N7O17P3 + oxygen + 7-O-methylsterigmatocystin_C19H14O6 => aflatoxin B1_C17H12O6 + H2O_H2O + NADP(+)_C21H28N7O17P3 | cytosol | - | AO090005000070 | -
O-Methylsterigmatocystin oxidoreductase | NADPH_C21H30N7O17P3 + oxygen + 7-O-methylsterigmatocystin_C19H14O6 => aflatoxin G1_C17H14O7 + H2O_H2O + NADP(+)_C21H28N7O17P3 | cytosol | - | AO090026000027 | -
O-Methylsterigmatocystin oxidoreductase | NADPH_C21H30N7O17P3 + oxygen + 7-O-methylsterigmatocystin_C19H14O6 => aflatoxin G1_C17H14O7 + H2O_H2O + NADP(+)_C21H28N7O17P3 | cytosol | - | AO090026000014 | -
O-Methylsterigmatocystin oxidoreductase | NADPH_C21H30N7O17P3 + oxygen + 7-O-methylsterigmatocystin_C19H14O6 => aflatoxin G1_C17H14O7 + H2O_H2O + NADP(+)_C21H28N7O17P3 | cytosol | - | AO090026000015 | -
O-Methylsterigmatocystin oxidoreductase | NADPH_C21H30N7O17P3 + oxygen + 7-O-methylsterigmatocystin_C19H14O6 => aflatoxin G1_C17H14O7 + H2O_H2O + NADP(+)_C21H28N7O17P3 | cytosol | - | AO090026000023 | -
O-Methylsterigmatocystin oxidoreductase | NADPH_C21H30N7O17P3 + oxygen + 7-O-methylsterigmatocystin_C19H14O6 => aflatoxin G1_C17H14O7 + H2O_H2O + NADP(+)_C21H28N7O17P3 | cytosol | - | AO090005000070 | -
Demethylsterigmatocystin 6-O-methyltransferase | S-adenosyl-L-methionine_C15H22N6O5S + sterigmatocystin_C18H12O6 => 7-O-methylsterigmatocystin_C19H14O6 + S-adenosyl-L-homocysteine_C14H20N6O5S | cytosol | - | AO090026000025 | -
Demethylsterigmatocystin 6-O-methyltransferase | dihydrodemethylsterigmatocystin + S-adenosyl-L-methionine_C15H22N6O5S => dihydrosterigmatocystin + S-adenosyl-L-homocysteine_C14H20N6O5S | cytosol | - | AO090001000024 | -
Demethylsterigmatocystin 6-O-methyltransferase | dihydrosterigmatocystin + S-adenosyl-L-methionine_C15H22N6O5S => dihydro-O-methylsterigmatocystin + S-adenosyl-L-homocysteine_C14H20N6O5S | cytosol | - | AO090026000026 | -
O-Methylsterigmatocystin oxidoreductase | dihydro-O-methylsterigmatocystin + NADPH_C21H30N7O17P3 + oxygen => aflatoxin B2 + H2O_H2O + NADP(+)_C21H28N7O17P3 | cytosol | - | AO090026000027 | -
O-Methylsterigmatocystin oxidoreductase | dihydro-O-methylsterigmatocystin + NADPH_C21H30N7O17P3 + oxygen => aflatoxin B2 + H2O_H2O + NADP(+)_C21H28N7O17P3 | cytosol | - | AO090026000014 | -
O-Methylsterigmatocystin oxidoreductase | dihydro-O-methylsterigmatocystin + NADPH_C21H30N7O17P3 + oxygen => aflatoxin B2 + H2O_H2O + NADP(+)_C21H28N7O17P3 | cytosol | - | AO090026000015 | -
O-Methylsterigmatocystin oxidoreductase | dihydro-O-methylsterigmatocystin + NADPH_C21H30N7O17P3 + oxygen => aflatoxin B2 + H2O_H2O + NADP(+)_C21H28N7O17P3 | cytosol | - | AO090026000023 | -
O-Methylsterigmatocystin oxidoreductase | dihydro-O-methylsterigmatocystin + NADPH_C21H30N7O17P3 + oxygen => aflatoxin B2 + H2O_H2O + NADP(+)_C21H28N7O17P3 | cytosol | - | AO090005000070 | -
O-Methylsterigmatocystin oxidoreductase | dihydro-O-methylsterigmatocystin + NADPH_C21H30N7O17P3 + oxygen => aflatoxin G2_C17H14O7 + H2O_H2O + NADP(+)_C21H28N7O17P3 | cytosol | - | AO090026000027 | -
O-Methylsterigmatocystin oxidoreductase | dihydro-O-methylsterigmatocystin + NADPH_C21H30N7O17P3 + oxygen => aflatoxin G2_C17H14O7 + H2O_H2O + NADP(+)_C21H28N7O17P3 | cytosol | - | AO090026000014 | -
O-Methylsterigmatocystin oxidoreductase | dihydro-O-methylsterigmatocystin + NADPH_C21H30N7O17P3 + oxygen => aflatoxin G2_C17H14O7 + H2O_H2O + NADP(+)_C21H28N7O17P3 | cytosol | - | AO090026000015 | -
O-Methylsterigmatocystin oxidoreductase | dihydro-O-methylsterigmatocystin + NADPH_C21H30N7O17P3 + oxygen => aflatoxin G2_C17H14O7 + H2O_H2O + NADP(+)_C21H28N7O17P3 | cytosol | - | AO090026000023 | -
O-Methylsterigmatocystin oxidoreductase | dihydro-O-methylsterigmatocystin + NADPH_C21H30N7O17P3 + oxygen => aflatoxin G2_C17H14O7 + H2O_H2O + NADP(+)_C21H28N7O17P3 | cytosol | - | AO090005000070 | -
Demethylsterigmatocystin 6-O-methyltransferase | dihydrosterigmatocystin + S-adenosyl-L-methionine_C15H22N6O5S => dihydro-O-methylsterigmatocystin + S-adenosyl-L-homocysteine_C14H20N6O5S | cytosol | - | AO090026000025 | -
Versicolorin B synthase | versiconal => H2O_H2O + versicolorin B | cytosol | - | AO090026000028 | -
Sterigmatocystin biosynthesis P450 monooxygenase | NAD(+)_C21H27N7O14P2 + versicolorin B => NADH_C21H29N7O14P2 + versicolorin A | cytosol | - | AO090026000029 | -
1,3,6,8-tetrahydroxynaphthalene reductase | NADPH_C21H30N7O17P3 + versicolorin A => 6-demethylsterigmatocystin_C17H10O6 + H2O_H2O + NADP(+)_C21H28N7O17P3 | cytosol | - | AO090026000019 | -
Sterigmatocystin biosynthesis P450 monooxygenase | NADPH_C21H30N7O17P3 + versicolorin A => 6-demethylsterigmatocystin_C17H10O6 + H2O_H2O + NADP(+)_C21H28N7O17P3 | cytosol | - | AO090026000022 | -
1,3,6,8-tetrahydroxynaphthalene reductase | NADPH_C21H30N7O17P3 + versicolorin B => dihydrodemethylsterigmatocystin + H2O_H2O + NADP(+)_C21H28N7O17P3 | cytosol | - | AO090026000019 | -
Sterigmatocystin biosynthesis P450 monooxygenase | NADPH_C21H30N7O17P3 + versicolorin B => dihydrodemethylsterigmatocystin + H2O_H2O + NADP(+)_C21H28N7O17P3 | cytosol | - | AO090026000022 | -
Uroporphyrinogen decarboxylase | uroporphyrinogen III_C40H44N4O16 => 4 CO2_CO2 + coproporphyrinogen III_C36H44N4O8 | cytosol | - | AO090003000803 | -
Long-chain-fatty-acid-CoA ligase | ATP_C10H16N5O13P3 + coenzyme A_C21H36N7O16P3S + free fatty acids => long-chain acyl-CoAs + AMP_C10H14N5O7P + H2O_H2O + diphosphate_H4O7P2 | cytosol | - | AO090011000642 | -
Long-chain-fatty-acid-CoA ligase | ATP_C10H16N5O13P3 + coenzyme A_C21H36N7O16P3S + free fatty acids => long-chain acyl-CoAs + AMP_C10H14N5O7P + H2O_H2O + diphosphate_H4O7P2 | cytosol | - | AO090023000529 | -
Long-chain-fatty-acid-CoA ligase | ATP_C10H16N5O13P3 + coenzyme A_C21H36N7O16P3S + free fatty acids => long-chain acyl-CoAs + AMP_C10H14N5O7P + H2O_H2O + diphosphate_H4O7P2 | cytosol | - | AO090038000487 | -
Long-chain-fatty-acid-CoA ligase | ATP_C10H16N5O13P3 + octadecatrienoic acid_C18H30O2 + coenzyme A_C21H36N7O16P3S => AMP_C10H14N5O7P + octadecatrienoyl-CoA_C39H64N7O17P3S + H2O_H2O + diphosphate_H4O7P2 | cytosol | - | AO090102000634 | -
Long-chain-fatty-acid-CoA ligase | ATP_C10H16N5O13P3 + octadecatrienoic acid_C18H30O2 + coenzyme A_C21H36N7O16P3S => AMP_C10H14N5O7P + octadecatrienoyl-CoA_C39H64N7O17P3S + H2O_H2O + diphosphate_H4O7P2 | cytosol | - | AO090011000642 | -
Long-chain-fatty-acid-CoA ligase | ATP_C10H16N5O13P3 + octadecatrienoic acid_C18H30O2 + coenzyme A_C21H36N7O16P3S => AMP_C10H14N5O7P + octadecatrienoyl-CoA_C39H64N7O17P3S + H2O_H2O + diphosphate_H4O7P2 | cytosol | - | AO090023000529 | -
Long-chain-fatty-acid-CoA ligase | ATP_C10H16N5O13P3 + octadecatrienoic acid_C18H30O2 + coenzyme A_C21H36N7O16P3S => AMP_C10H14N5O7P + octadecatrienoyl-CoA_C39H64N7O17P3S + H2O_H2O + diphosphate_H4O7P2 | cytosol | - | AO090038000487 | -
Long-chain-fatty-acid-CoA ligase | ATP_C10H16N5O13P3 + linoleate_C18H32O2 + coenzyme A_C21H36N7O16P3S => AMP_C10H14N5O7P + linolenoyl-CoA_C39H64N7O17P3S + H2O_H2O + diphosphate_H4O7P2 | cytosol | - | AO090102000634 | -
Long-chain-fatty-acid-CoA ligase | ATP_C10H16N5O13P3 + linoleate_C18H32O2 + coenzyme A_C21H36N7O16P3S => AMP_C10H14N5O7P + linolenoyl-CoA_C39H64N7O17P3S + H2O_H2O + diphosphate_H4O7P2 | cytosol | - | AO090011000642 | -
Long-chain-fatty-acid-CoA ligase | ATP_C10H16N5O13P3 + linoleate_C18H32O2 + coenzyme A_C21H36N7O16P3S => AMP_C10H14N5O7P + linolenoyl-CoA_C39H64N7O17P3S + H2O_H2O + diphosphate_H4O7P2 | cytosol | - | AO090023000529 | -
Long-chain-fatty-acid-CoA ligase | ATP_C10H16N5O13P3 + linoleate_C18H32O2 + coenzyme A_C21H36N7O16P3S => AMP_C10H14N5O7P + linolenoyl-CoA_C39H64N7O17P3S + H2O_H2O + diphosphate_H4O7P2 | cytosol | - | AO090038000487 | -
Long-chain-fatty-acid-CoA ligase | ATP_C10H16N5O13P3 + stearate_C18H36O2 + coenzyme A_C21H36N7O16P3S => AMP_C10H14N5O7P + stearoyl-CoA_C39H70N7O17P3S + H2O_H2O + diphosphate_H4O7P2 | cytosol | - | AO090011000642 | -
Long-chain-fatty-acid-CoA ligase | ATP_C10H16N5O13P3 + stearate_C18H36O2 + coenzyme A_C21H36N7O16P3S => AMP_C10H14N5O7P + stearoyl-CoA_C39H70N7O17P3S + H2O_H2O + diphosphate_H4O7P2 | cytosol | - | AO090023000529 | -
Long-chain-fatty-acid-CoA ligase | ATP_C10H16N5O13P3 + stearate_C18H36O2 + coenzyme A_C21H36N7O16P3S => AMP_C10H14N5O7P + stearoyl-CoA_C39H70N7O17P3S + H2O_H2O + diphosphate_H4O7P2 | cytosol | - | AO090038000487 | -
Long-chain-fatty-acid-CoA ligase | ATP_C10H16N5O13P3 + myristate_C14H28O2 + coenzyme A_C21H36N7O16P3S => AMP_C10H14N5O7P + myristoyl-CoA_C35H62N7O17P3S + H2O_H2O + diphosphate_H4O7P2 | cytosol | - | AO090011000642 | -
Long-chain-fatty-acid-CoA ligase | ATP_C10H16N5O13P3 + myristate_C14H28O2 + coenzyme A_C21H36N7O16P3S => AMP_C10H14N5O7P + myristoyl-CoA_C35H62N7O17P3S + H2O_H2O + diphosphate_H4O7P2 | cytosol | - | AO090023000529 | -
Long-chain-fatty-acid-CoA ligase | ATP_C10H16N5O13P3 + myristate_C14H28O2 + coenzyme A_C21H36N7O16P3S => AMP_C10H14N5O7P + myristoyl-CoA_C35H62N7O17P3S + H2O_H2O + diphosphate_H4O7P2 | cytosol | - | AO090038000487 | -
Long-chain-fatty-acid-CoA ligase | ATP_C10H16N5O13P3 + laurate_C12H24O2 + coenzyme A_C21H36N7O16P3S => AMP_C10H14N5O7P + lauroyl-CoA_C33H58N7O17P3S + H2O_H2O + diphosphate_H4O7P2 | cytosol | - | AO090011000642 | -
Long-chain-fatty-acid-CoA ligase | ATP_C10H16N5O13P3 + laurate_C12H24O2 + coenzyme A_C21H36N7O16P3S => AMP_C10H14N5O7P + lauroyl-CoA_C33H58N7O17P3S + H2O_H2O + diphosphate_H4O7P2 | cytosol | - | AO090023000529 | -
Long-chain-fatty-acid-CoA ligase | ATP_C10H16N5O13P3 + laurate_C12H24O2 + coenzyme A_C21H36N7O16P3S => AMP_C10H14N5O7P + lauroyl-CoA_C33H58N7O17P3S + H2O_H2O + diphosphate_H4O7P2 | cytosol | - | AO090038000487 | -
Long-chain-fatty-acid-CoA ligase | ATP_C10H16N5O13P3 + decanoate_C10H20O2 + coenzyme A_C21H36N7O16P3S => AMP_C10H14N5O7P + decanoyl-CoA_C31H54N7O17P3S + H2O_H2O + diphosphate_H4O7P2 | cytosol | - | AO090011000642 | -
Long-chain-fatty-acid-CoA ligase | ATP_C10H16N5O13P3 + decanoate_C10H20O2 + coenzyme A_C21H36N7O16P3S => AMP_C10H14N5O7P + decanoyl-CoA_C31H54N7O17P3S + H2O_H2O + diphosphate_H4O7P2 | cytosol | - | AO090023000529 | -
Long-chain-fatty-acid-CoA ligase | ATP_C10H16N5O13P3 + decanoate_C10H20O2 + coenzyme A_C21H36N7O16P3S => AMP_C10H14N5O7P + decanoyl-CoA_C31H54N7O17P3S + H2O_H2O + diphosphate_H4O7P2 | cytosol | - | AO090038000487 | -
Long-chain-fatty-acid-CoA ligase | ATP_C10H16N5O13P3 + octanoate_C8H16O2 + coenzyme A_C21H36N7O16P3S => AMP_C10H14N5O7P + octanoyl-CoA_C29H50N7O17P3S + H2O_H2O + diphosphate_H4O7P2 | cytosol | - | AO090011000642 | -
Long-chain-fatty-acid-CoA ligase | ATP_C10H16N5O13P3 + octanoate_C8H16O2 + coenzyme A_C21H36N7O16P3S => AMP_C10H14N5O7P + octanoyl-CoA_C29H50N7O17P3S + H2O_H2O + diphosphate_H4O7P2 | cytosol | - | AO090023000529 | -
Long-chain-fatty-acid-CoA ligase | ATP_C10H16N5O13P3 + octanoate_C8H16O2 + coenzyme A_C21H36N7O16P3S => AMP_C10H14N5O7P + octanoyl-CoA_C29H50N7O17P3S + H2O_H2O + diphosphate_H4O7P2 | cytosol | - | AO090038000487 | -
Long-chain-fatty-acid-CoA ligase | ATP_C10H16N5O13P3 + hexanoate_C6H12O2 + coenzyme A_C21H36N7O16P3S => AMP_C10H14N5O7P + hexanoyl-CoA_C27H46N7O17P3S + H2O_H2O + diphosphate_H4O7P2 | cytosol | - | AO090011000642 | -
Long-chain-fatty-acid-CoA ligase | ATP_C10H16N5O13P3 + hexanoate_C6H12O2 + coenzyme A_C21H36N7O16P3S => AMP_C10H14N5O7P + hexanoyl-CoA_C27H46N7O17P3S + H2O_H2O + diphosphate_H4O7P2 | cytosol | - | AO090023000529 | -
Long-chain-fatty-acid-CoA ligase | ATP_C10H16N5O13P3 + hexanoate_C6H12O2 + coenzyme A_C21H36N7O16P3S => AMP_C10H14N5O7P + hexanoyl-CoA_C27H46N7O17P3S + H2O_H2O + diphosphate_H4O7P2 | cytosol | - | AO090038000487 | -
Sulfite reductase (NADPH) | sulfite_H2O3S + 3 NADPH_C21H30N7O17P3 => 3 H2O_H2O + H2S_H2S + 3 NADP(+)_C21H28N7O17P3 | cytosol | - | AO090005001313 | -
Sulfite reductase (NADPH) | sulfite_H2O3S + 3 NADPH_C21H30N7O17P3 => 3 H2O_H2O + H2S_H2S + 3 NADP(+)_C21H28N7O17P3 | cytosol | - | AO090001000571 | -
Nitrite reductase | nitrite_HNO2 + 3 NADPH_C21H30N7O17P3 => H2O_H2O + 3 NADP(+)_C21H28N7O17P3 + ammonium hydroxide | cytosol | - | AO090012000624 | -
Nitrate reductase (NADPH) | nitrate_NO3 + NADPH_C21H30N7O17P3 => H2O_H2O + nitrite_HNO2 + NADP(+)_C21H28N7O17P3 | cytosol | - | AO090012000626 | -
Aspartate-semialdehyde dehydrogenase | 4-phospho-L-aspartate_C4H8NO7P + NADPH_C21H30N7O17P3 => L-aspartate 4-semialdehyde_C4H7NO3 + NADP(+)_C21H28N7O17P3 + phosphate_H3O4P | cytosol | - | AO090020000314 | -
Homoserine dehydrogenase | L-aspartate 4-semialdehyde_C4H7NO3 + NADPH_C21H30N7O17P3 => L-homoserine_C4H9NO3 + NADP(+)_C21H28N7O17P3 | cytosol | - | AO090003000721 | -
Homoserine dehydrogenase | L-aspartate 4-semialdehyde_C4H7NO3 + NADPH_C21H30N7O17P3 => L-homoserine_C4H9NO3 + NADP(+)_C21H28N7O17P3 | cytosol | - | AO090009000136 | -
Pyrroline-5-carboxylate reductase | NADPH_C21H30N7O17P3 + (S)-1-pyrroline-5-carboxylate_C5H7NO2 => NADP(+)_C21H28N7O17P3 + L-proline_C5H9NO2 | cytosol | - | AO090012000119 | -
Proline racemase | L-proline_C5H9NO2 => D-proline_C5H9NO2 | cytosol | - | AO090010000012 | -
Proline racemase | L-proline_C5H9NO2 => D-proline_C5H9NO2 | cytosol | - | AO090010000067 | -
Proline racemase | L-proline_C5H9NO2 => D-proline_C5H9NO2 | cytosol | - | AO090103000370 | -
Prolyl-tRNA synthetase | ATP_C10H16N5O13P3 + L-proline_C5H9NO2 + transfer RNA => AMP_C10H14N5O7P + L-prolyl-tRNA(Pro) + diphosphate_H4O7P2 | cytosol | - | AO090012000200 | -
Prolyl-tRNA synthetase | ATP_C10H16N5O13P3 + L-proline_C5H9NO2 + transfer RNA => AMP_C10H14N5O7P + L-prolyl-tRNA(Pro) + diphosphate_H4O7P2 | cytosol | - | AO090038000342 | -
Pyrroline-5-carboxylate reductase | NADPH_C21H30N7O17P3 + (S)-1-pyrroline-5-carboxylate_C5H7NO2 => NADP(+)_C21H28N7O17P3 + L-proline_C5H9NO2 | cytosol | - | AO090120000046 | -
Pyrroline-5-carboxylate reductase | NADPH_C21H30N7O17P3 + (S)-1-pyrroline-5-carboxylate_C5H7NO2 => NADP(+)_C21H28N7O17P3 + L-proline_C5H9NO2 | cytosol | - | AO090005000035 | -
Pyrroline-5-carboxylate reductase | NADPH_C21H30N7O17P3 + (S)-1-pyrroline-5-carboxylate_C5H7NO2 => NADP(+)_C21H28N7O17P3 + L-proline_C5H9NO2 | cytosol | - | AO090206000124 | -
Pyrroline-5-carboxylate reductase | NADPH_C21H30N7O17P3 + L-1-pyrroline-3-hydroxy-5-carboxylate_C5H7NO3 => trans-4-hydroxy-L-proline_C5H9NO3 + NADP(+)_C21H28N7O17P3 | cytosol | - | AO090012000119 | -
Pyrroline-5-carboxylate reductase | NADPH_C21H30N7O17P3 + L-1-pyrroline-3-hydroxy-5-carboxylate_C5H7NO3 => trans-4-hydroxy-L-proline_C5H9NO3 + NADP(+)_C21H28N7O17P3 | cytosol | - | AO090120000046 | -
Pyrroline-5-carboxylate reductase | NADPH_C21H30N7O17P3 + L-1-pyrroline-3-hydroxy-5-carboxylate_C5H7NO3 => trans-4-hydroxy-L-proline_C5H9NO3 + NADP(+)_C21H28N7O17P3 | cytosol | - | AO090005000035 | -
Pyrroline-5-carboxylate reductase | NADPH_C21H30N7O17P3 + L-1-pyrroline-3-hydroxy-5-carboxylate_C5H7NO3 => trans-4-hydroxy-L-proline_C5H9NO3 + NADP(+)_C21H28N7O17P3 | cytosol | - | AO090206000124 | -
Fatty-acid synthase | butyryl-[acp]_C4H7OSR + malonyl-[acp]_C3H3O3SR + 2 NADPH_C21H30N7O17P3 => acyl-carrier protein_HSR + hexanoyl-[acp]_C6H11OSR + CO2_CO2 + H2O_H2O + 2 NADP(+)_C21H28N7O17P3 | cytosol | - | AO090010000107 and AO090010000171 and AO090026000012 and AO090124000083 and AO090010000156 and AO090011000040 and AO090124000084 and AO090011000046 | -
Fatty-acid synthase | hexanoyl-[acp]_C6H11OSR + malonyl-[acp]_C3H3O3SR + 2 NADPH_C21H30N7O17P3 => acyl-carrier protein_HSR + octanoyl-[acp]_C8H15OSR + CO2_CO2 + H2O_H2O + 2 NADP(+)_C21H28N7O17P3 | cytosol | - | AO090010000107 and AO090010000171 and AO090026000012 and AO090124000083 and AO090010000156 and AO090011000040 and AO090124000084 and AO090011000046 | -
Fatty-acid synthase | octanoyl-[acp]_C8H15OSR + malonyl-[acp]_C3H3O3SR + 2 NADPH_C21H30N7O17P3 => acyl-carrier protein_HSR + decanoyl-[acp]_C10H19OSR + CO2_CO2 + H2O_H2O + 2 NADP(+)_C21H28N7O17P3 | cytosol | - | AO090010000107 and AO090010000171 and AO090026000012 and AO090124000083 and AO090010000156 and AO090011000040 and AO090124000084 and AO090011000046 | -
Fatty-acid synthase | decanoyl-[acp]_C10H19OSR + malonyl-[acp]_C3H3O3SR + 2 NADPH_C21H30N7O17P3 => acyl-carrier protein_HSR + lauroyl-[acp]_C12H23OSR + CO2_CO2 + H2O_H2O + 2 NADP(+)_C21H28N7O17P3 | cytosol | - | AO090010000107 and AO090010000171 and AO090026000012 and AO090124000083 and AO090010000156 and AO090011000040 and AO090124000084 and AO090011000046 | -
Fatty-acid synthase | lauroyl-[acp]_C12H23OSR + malonyl-[acp]_C3H3O3SR + 2 NADPH_C21H30N7O17P3 => acyl-carrier protein_HSR + myristoyl-[acp]_C14H27OSR + CO2_CO2 + H2O_H2O + 2 NADP(+)_C21H28N7O17P3 | cytosol | - | AO090010000107 and AO090010000171 and AO090026000012 and AO090124000083 and AO090010000156 and AO090011000040 and AO090124000084 and AO090011000046 | -
Fatty-acid synthase | myristoyl-[acp]_C14H27OSR + malonyl-[acp]_C3H3O3SR + 2 NADPH_C21H30N7O17P3 => acyl-carrier protein_HSR + palmitoyl-[acp]_C16H31OSR + CO2_CO2 + H2O_H2O + 2 NADP(+)_C21H28N7O17P3 | cytosol | - | AO090010000107 and AO090010000171 and AO090026000012 and AO090124000083 and AO090010000156 and AO090011000040 and AO090124000084 and AO090011000046 | -
Squalene synthase | 2 2-trans,6-trans-farnesyl diphosphate_C15H28O7P2 + NADPH_C21H30N7O17P3 => NADP(+)_C21H28N7O17P3 + 2 diphosphate_H4O7P2 + squalene_C30H50 | cytosol | - | AO090010000204 | -
C-14 sterol reductase | 4,4-dimethylcholesta-8,14,24-trienol_C29H46O + NADPH_C21H30N7O17P3 => 14-demethyllanosterol_C29H48O + NADP(+)_C21H28N7O17P3 | cytosol | - | AO090009000362 | -
C-4 methyl sterol oxidase | 14-demethyllanosterol_C29H48O + 3 oxygen => intermediate methylzymosterol I | cytosol | - | AO090005000286 | -
C-3 sterol dehydrogenase | intermediate methylzymosterol I => CO2_CO2 + intermediate methylzymosterol II | cytosol | - | AO090120000187 | -
C-3 sterol keto reductase | intermediate methylzymosterol II + NADPH_C21H30N7O17P3 => 4alpha-methylzymosterol_C28H46O + NADP(+)_C21H28N7O17P3 | cytosol | - | AO090003001070 | -
C-4 methyl sterol oxidase | 4alpha-methylzymosterol_C28H46O + 3 oxygen => intermediate zymosterol I | cytosol | - | AO090005000286 | -
C-3 sterol dehydrogenase | intermediate zymosterol I => CO2_CO2 + intermediate zymosterol II | cytosol | - | AO090120000187 | -
C-3 sterol keto reductase | intermediate zymosterol II + NADPH_C21H30N7O17P3 => NADP(+)_C21H28N7O17P3 + zymosterol_C27H44O | cytosol | - | AO090003001070 | -
Cholestenol delta-isomerase | zymosterol_C27H44O => cholesta-7,24-dien-3?-ol | cytosol | - | AO090005001216 | -
Delta-24-sterol reductase | cholesta-7,24-dien-3?-ol + NADPH_C21H30N7O17P3 => 5alpha-cholest-7-en-3beta-ol_C27H46O + NADP(+)_C21H28N7O17P3 | cytosol | - | - | -
Cholestenol delta-isomerase | zymosterol_C27H44O => cholesta-7,24-dien-3?-ol | cytosol | - | AO090026000084 | -
Cholestenol delta-isomerase | zymosterol_C27H44O => cholesta-7,24-dien-3?-ol | cytosol | - | ZY097910 | -
C-4 methyl sterol oxidase | 4alpha-methylzymosterol_C28H46O + 3 oxygen => intermediate zymosterol I | cytosol | - | AO090010000667 | -
C-4 methyl sterol oxidase | 4alpha-methylzymosterol_C28H46O + 3 oxygen => intermediate zymosterol I | cytosol | - | AO090206000001 | -
C-4 methyl sterol oxidase | 14-demethyllanosterol_C29H48O + 3 oxygen => intermediate methylzymosterol I | cytosol | - | AO090010000667 | -
C-4 methyl sterol oxidase | 14-demethyllanosterol_C29H48O + 3 oxygen => intermediate methylzymosterol I | cytosol | - | AO090206000001 | -
C-14 sterol reductase | 4,4-dimethylcholesta-8,14,24-trienol_C29H46O + NADPH_C21H30N7O17P3 => 14-demethyllanosterol_C29H48O + NADP(+)_C21H28N7O17P3 | cytosol | - | AO090023000728 | -
C-4 methyl sterol oxidase | episterol_C28H46O + NADPH_C21H30N7O17P3 + oxygen => 5,7,24(28)-ergostatrienol_C28H45O + NADP(+)_C21H28N7O17P3 | cytosol | - | AO090010000667 | -
C-4 methyl sterol oxidase | episterol_C28H46O + NADPH_C21H30N7O17P3 + oxygen => 5,7,24(28)-ergostatrienol_C28H45O + NADP(+)_C21H28N7O17P3 | cytosol | - | AO090206000001 | -
c-24(28) sterol reductase | 5,7,22,24(28)-ergostatetraenol_C28H42O + NADPH_C21H30N7O17P3 => ergosterol_C28H44O + NADP(+)_C21H28N7O17P3 | cytosol | - | AO090026000130 | -
c-24(28) sterol reductase | 5,7,22,24(28)-ergostatetraenol_C28H42O + NADPH_C21H30N7O17P3 => ergosterol_C28H44O + NADP(+)_C21H28N7O17P3 | cytosol | - | AO090005000559 | -
Acylglycerone-phosphate reductase | acylglycerone phosphates + NADPH_C21H30N7O17P3 => 1-acyl-sn-glycerol 3-phosphate_C4H8O7PR + NADP(+)_C21H28N7O17P3 | cytosol | - | AO090012000690 | -
1-acylglycerol-3-phosphate acyltransferase | acyl-[acp] (for phospholipids) + 1-acyl-sn-glycerol 3-phosphate_C4H8O7PR => acyl-carrier protein_HSR + phosphatidate_C5H7O8PR2 | cytosol | - | AO090011000843 | -
Acylglycerone-phosphate reductase | acylglycerone phosphates + NADPH_C21H30N7O17P3 => 1-acyl-sn-glycerol 3-phosphate_C4H8O7PR + NADP(+)_C21H28N7O17P3 | cytosol | - | AO090001000150 | -
3-ketosphinganine reductase | 3-dehydrosphinganine_C18H37NO2 + NADPH_C21H30N7O17P3 => NADP(+)_C21H28N7O17P3 + sphinganine_C18H39NO2 | cytosol | - | AO090038000292 | -
Sphinganine kinase | ATP_C10H16N5O13P3 + sphinganine_C18H39NO2 => ADP_C10H15N5O10P2 + sphinganine 1-phosphate_C18H40NO5P | cytosol | - | AO090038000306 | -
Sphingosine-1-phosphate lyase | sphinganine 1-phosphate_C18H40NO5P => hexadecanal_C16H32O + ethanolamine phosphate_C2H8NO4P | cytosol | - | AO090003001164 | -
Phosphoethanolamine transferase | CTP_C9H16N3O14P3 + ethanolamine phosphate_C2H8NO4P => CDP-ethanolamine_C11H20N4O11P2 + diphosphate_H4O7P2 | cytosol | - | AO090023001003 | -
Sphingosine-1-phosphate lyase | sphinganine 1-phosphate_C18H40NO5P => hexadecanal_C16H32O + ethanolamine phosphate_C2H8NO4P | cytosol | - | AO090010000721 | -
Glucose-6-phosphatase | sphinganine 1-phosphate_C18H40NO5P => phosphate_H3O4P + sphinganine_C18H39NO2 | cytosol | - | AO090113000120 | -
Sphingolipid hydroxylase | NADPH_C21H30N7O17P3 + oxygen + sphinganine_C18H39NO2 => NADP(+)_C21H28N7O17P3 + phytosphingosine_C18H39NO3 | cytosol | - | AO090005000995 | -
Sphinganine kinase | ATP_C10H16N5O13P3 + phytosphingosine_C18H39NO3 => ADP_C10H15N5O10P2 + phytosphingosine 1-phosphate_C18H40NO6P | cytosol | - | AO090038000306 | -
Sphingosine-1-phosphate lyase | phytosphingosine 1-phosphate_C18H40NO6P => hexadecanal_C16H32O + ethanolamine phosphate_C2H8NO4P | cytosol | - | AO090003001164 | -
Sphingosine-1-phosphate lyase | phytosphingosine 1-phosphate_C18H40NO6P => hexadecanal_C16H32O + ethanolamine phosphate_C2H8NO4P | cytosol | - | AO090010000721 | -
Ceramide synthase | acyl CoAs + phytosphingosine_C18H39NO3 => dihydroceramides_C19H38NO3R + coenzyme A_C21H36N7O16P3S | cytosol | - | AO090023000242 | -
Ceramide hydroxylase | dihydroceramides_C19H38NO3R + NADPH_C21H30N7O17P3 + oxygen => phytoceramides_C19H38NO4R + NADP(+)_C21H28N7O17P3 | cytosol | - | AO090005001117 | -
MIP2C synthase | phytoceramides_C19H38NO4R + 1-phosphatidyl-1D-myo-inositols_C11H17O13PR2 => inositol phosphorylceramide | cytosol | - | AO090003000518 | -
MIPC synthase | GDP-mannose_C16H25N5O16P2 + inositol phosphorylceramide => mannose-inositol-P-ceramide | cytosol | - | AO090701000073 | -
MIP2C synthase | mannose-inositol-P-ceramide + 1-phosphatidyl-1D-myo-inositols_C11H17O13PR2 => inositol-mannose-P-inositol-P-D-ceramide | cytosol | - | AO090003000518 | -
MIPC synthase | GDP-mannose_C16H25N5O16P2 + inositol phosphorylceramide => mannose-inositol-P-ceramide | cytosol | - | AO090005001189 | -
Fatty acid desaturase | dihydroceramides_C19H38NO3R => ceramides_C19H36NO3R | cytosol | - | AO090023000893 | -
Long-chain-fatty-acid-CoA ligase | ATP_C10H16N5O13P3 + palmitate_C16H32O2 + coenzyme A_C21H36N7O16P3S => AMP_C10H14N5O7P + palmitoyl-CoA_C37H66N7O17P3S + H2O_H2O + diphosphate_H4O7P2 | cytosol | - | AO090011000642 | -
Long-chain-fatty-acid-CoA ligase | ATP_C10H16N5O13P3 + palmitate_C16H32O2 + coenzyme A_C21H36N7O16P3S => AMP_C10H14N5O7P + palmitoyl-CoA_C37H66N7O17P3S + H2O_H2O + diphosphate_H4O7P2 | cytosol | - | AO090023000529 | -
Long-chain-fatty-acid-CoA ligase | ATP_C10H16N5O13P3 + palmitate_C16H32O2 + coenzyme A_C21H36N7O16P3S => AMP_C10H14N5O7P + palmitoyl-CoA_C37H66N7O17P3S + H2O_H2O + diphosphate_H4O7P2 | cytosol | - | AO090038000487 | -
Long-chain-fatty-acid-CoA ligase | ATP_C10H16N5O13P3 + hexadecenoate_C16H29O2 + coenzyme A_C21H36N7O16P3S => AMP_C10H14N5O7P + hexadecenoyl-CoA_C37H64N7O17P3S + H2O_H2O + diphosphate_H4O7P2 | cytosol | - | AO090102000633 | -
Long-chain-fatty-acid-CoA ligase | ATP_C10H16N5O13P3 + hexadecenoate_C16H29O2 + coenzyme A_C21H36N7O16P3S => AMP_C10H14N5O7P + hexadecenoyl-CoA_C37H64N7O17P3S + H2O_H2O + diphosphate_H4O7P2 | cytosol | - | AO090102000634 | -
Long-chain-fatty-acid-CoA ligase | ATP_C10H16N5O13P3 + hexadecenoate_C16H29O2 + coenzyme A_C21H36N7O16P3S => AMP_C10H14N5O7P + hexadecenoyl-CoA_C37H64N7O17P3S + H2O_H2O + diphosphate_H4O7P2 | cytosol | - | AO090011000642 | -
Long-chain-fatty-acid-CoA ligase | ATP_C10H16N5O13P3 + hexadecenoate_C16H29O2 + coenzyme A_C21H36N7O16P3S => AMP_C10H14N5O7P + hexadecenoyl-CoA_C37H64N7O17P3S + H2O_H2O + diphosphate_H4O7P2 | cytosol | - | AO090023000529 | -
Long-chain-fatty-acid-CoA ligase | ATP_C10H16N5O13P3 + hexadecenoate_C16H29O2 + coenzyme A_C21H36N7O16P3S => AMP_C10H14N5O7P + hexadecenoyl-CoA_C37H64N7O17P3S + H2O_H2O + diphosphate_H4O7P2 | cytosol | - | AO090038000487 | -
Long-chain-fatty-acid-CoA ligase | ATP_C10H16N5O13P3 + hexadecadienoate_C16H27O2 + coenzyme A_C21H36N7O16P3S => AMP_C10H14N5O7P + hexadecadienoyl-CoA_C37H62N7O17P3S + H2O_H2O + diphosphate_H4O7P2 | cytosol | - | AO090102000633 | -
Long-chain-fatty-acid-CoA ligase | ATP_C10H16N5O13P3 + hexadecadienoate_C16H27O2 + coenzyme A_C21H36N7O16P3S => AMP_C10H14N5O7P + hexadecadienoyl-CoA_C37H62N7O17P3S + H2O_H2O + diphosphate_H4O7P2 | cytosol | - | AO090102000634 | -
Long-chain-fatty-acid-CoA ligase | ATP_C10H16N5O13P3 + hexadecadienoate_C16H27O2 + coenzyme A_C21H36N7O16P3S => AMP_C10H14N5O7P + hexadecadienoyl-CoA_C37H62N7O17P3S + H2O_H2O + diphosphate_H4O7P2 | cytosol | - | AO090011000642 | -
Long-chain-fatty-acid-CoA ligase | ATP_C10H16N5O13P3 + hexadecadienoate_C16H27O2 + coenzyme A_C21H36N7O16P3S => AMP_C10H14N5O7P + hexadecadienoyl-CoA_C37H62N7O17P3S + H2O_H2O + diphosphate_H4O7P2 | cytosol | - | AO090023000529 | -
Long-chain-fatty-acid-CoA ligase | ATP_C10H16N5O13P3 + hexadecadienoate_C16H27O2 + coenzyme A_C21H36N7O16P3S => AMP_C10H14N5O7P + hexadecadienoyl-CoA_C37H62N7O17P3S + H2O_H2O + diphosphate_H4O7P2 | cytosol | - | AO090038000487 | -
Long-chain-fatty-acid-CoA ligase | ATP_C10H16N5O13P3 + oleic acid_C18H34O2 + coenzyme A_C21H36N7O16P3S => AMP_C10H14N5O7P + oleoyl-CoA_C39H68N7O17P3S + H2O_H2O + diphosphate_H4O7P2 | cytosol | - | AO090102000634 | -
Long-chain-fatty-acid-CoA ligase | ATP_C10H16N5O13P3 + oleic acid_C18H34O2 + coenzyme A_C21H36N7O16P3S => AMP_C10H14N5O7P + oleoyl-CoA_C39H68N7O17P3S + H2O_H2O + diphosphate_H4O7P2 | cytosol | - | AO090011000642 | -